# Cardiolipin Biosynthesis CL(10:0/13:0/19:0/a-21:0) (SMP0177122, PW178814)

Organism: Homo sapiens
Category: Metabolite Pathway / Metabolic

## Summary
Cardiolipin (CL) is an important component of the inner mitochondrial membrane where it constitutes about 20% of the total lipid composition. It is essential for the optimal function of numerous enzymes that are involved in mitochondrial energy metabolism (Wikipedia). Cardiolipin biosynthesis occurs mainly in the mitochondria, but there also exists an alternative synthesis route for CDP-diacylglycerol that takes place in the endoplasmic reticulum. This second route may supplement this pathway. All membrane-localized enzymes are coloured dark green in the image. First, dihydroxyacetone phosphate (or glycerone phosphate) from glycolysis is used by the cytosolic enzyme glycerol-3-phosphate dehydrogenase [NAD(+)] to synthesize sn-glycerol 3-phosphate. Second, the mitochondrial outer membrane enzyme glycerol-3-phosphate acyltransferase esterifies an acyl-group to the sn-1 position of sn-glycerol 3-phosphate to form 1-acyl-sn-glycerol 3-phosphate (lysophosphatidic acid or LPA). Third, the enzyme 1-acyl-sn-glycerol-3-phosphate acyltransferase converts LPA into phosphatidic acid (PA or 1,2-diacyl-sn-glycerol 3-phosphate) by esterifying an acyl-group to the sn-2 position of the glycerol backbone. PA is then transferred to the inner mitochondrial membrane to continue cardiolipin synthesis. Fourth, magnesium-dependent phosphatidate cytidylyltransferase catalyzes the conversion of PA into CDP-diacylglycerol. Fifth, CDP-diacylglycerol--glycerol-3-phosphate 3-phosphatidyltransferase synthesizes phosphatidylglycerophosphate (PGP). Sixth, phosphatidylglycerophosphatase and protein-tyrosine phosphatase dephosphorylates PGP to form phosphatidylglycerol (PG). Last, cardiolipin synthase catalyzes the synthesis of cardiolipin by transferring a phosphatidyl group from a second CDP-diacylglycerol to PG. It requires a divalent metal cation cofactor.

## References
PMID 16678169, PMID 21173190, PMID 22409430, PMID 18238778, PMID 16460752, PMID 24549054, PMID 7772607, PMID 14702039, PMID 17974005